A KEGG organism pathway
Organism: Arcanobacterium phocisimile (Prokaryotes > Bacteria > Actinomycetota > Arcanobacterium)
Derived from the reference map by orthology, which does not show that the pathway is active here.

Reaction sequence 1
1. Oxaloacetate + Acetyl-CoA => Citrate. Citrate + CoA <=> Acetyl-CoA + H2O + Oxaloacetate (R00351, EC 2.3.3.1). Catalysed by citrate synthase: JTE88_07270.
2. Citrate => Isocitrate. Citrate <=> cis-Aconitate + H2O (R01325, EC 4.2.1.3). Catalysed by aconitate hydratase A / 2-methylisocitrate dehydratase: acnA (JTE88_04015). Then: Isocitrate <=> cis-Aconitate + H2O (R01900, EC 4.2.1.3). Catalysed by aconitate hydratase A / 2-methylisocitrate dehydratase: acnA. Alternatively: Citrate <=> Isocitrate (R01324, EC 4.2.1.3). Catalysed by aconitate hydratase A / 2-methylisocitrate dehydratase: acnA.
3. Isocitrate => 2-Oxoglutarate. Isocitrate + NADP+ <=> Oxalosuccinate + NADPH + H+ (R01899, EC 1.1.1.42). Catalysed by isocitrate dehydrogenase: JTE88_07360. Then: Oxalosuccinate <=> 2-Oxoglutarate + CO2 (R00268, EC 1.1.1.42). Catalysed by isocitrate dehydrogenase: JTE88_07360. Alternatively: Isocitrate + NADP+ <=> 2-Oxoglutarate + CO2 + NADPH + H+ (R00267, EC 1.1.1.42). Catalysed by isocitrate dehydrogenase: JTE88_07360.

Further reactions
- 3-Methyl-2-oxobutanoic acid <=> L-Valine. L-Valine + 2-Oxoglutarate <=> 3-Methyl-2-oxobutanoic acid + L-Glutamate (R01214, EC 2.6.1.42). Catalysed by branched-chain amino acid aminotransferase: JTE88_02230.
- (S)-3-Methyl-2-oxopentanoic acid <=> L-Isoleucine. L-Isoleucine + 2-Oxoglutarate <=> (S)-3-Methyl-2-oxopentanoic acid + L-Glutamate (R02199, EC 2.6.1.42). Catalysed by branched-chain amino acid aminotransferase: JTE88_02230.
- N-Acetyl-L-glutamate 5-semialdehyde => N-Acetylornithine. N-Acetylornithine + 2-Oxoglutarate <=> N-Acetyl-L-glutamate 5-semialdehyde + L-Glutamate (R02283, EC 2.6.1.11). Catalysed by acetylornithine/N-succinyldiaminopimelate aminotransferase: JTE88_04920.
- Links 2-Oxoglutarate + L-Phenylalanine and L-Glutamate + Phenylpyruvate. L-Phenylalanine + 2-Oxoglutarate <=> Phenylpyruvate + L-Glutamate (R00694, EC 2.6.1.1). Catalysed by aspartate aminotransferase: JTE88_07110.
- Links 2-Oxoglutarate + L-Tyrosine and L-Glutamate + 3-(4-Hydroxyphenyl)pyruvate. L-Tyrosine + 2-Oxoglutarate <=> 3-(4-Hydroxyphenyl)pyruvate + L-Glutamate (R00734, EC 2.6.1.1). Catalysed by aspartate aminotransferase: JTE88_07110.
- 2-Oxoglutarate => Succinyl-CoA. 2-Oxoglutarate + CoA + NAD+ <=> Succinyl-CoA + CO2 + NADH + H+ (R08549, EC 1.2.1.105). Catalysed by dihydrolipoyl dehydrogenase: lpdA (JTE88_03765); multifunctional 2-oxoglutarate metabolism enzyme: JTE88_01695.
- 2-Oxoadipate => Glutaryl-CoA. 2-Oxoadipate + CoA + NAD+ <=> Glutaryl-CoA + CO2 + NADH + H+ (R01933, EC 1.2.1.-). Catalysed by dihydrolipoyl dehydrogenase: lpdA.
- 2-Oxoadipate <=> L-2-Aminoadipate. L-2-Aminoadipate + 2-Oxoglutarate <=> 2-Oxoadipate + L-Glutamate (R01939, EC 2.6.1.39). Catalysed by 2-aminoadipate transaminase: JTE88_08960.
- Pyruvate => Acetyl-CoA. Pyruvate + CoA + NAD+ <=> Acetyl-CoA + CO2 + NADH + H+ (R00209, EC 1.2.1.104). Catalysed by pyruvate dehydrogenase E1 component: aceE (JTE88_03585); dihydrolipoyl dehydrogenase: lpdA; pyruvate dehydrogenase E2 component (dihydrolipoyllysine-residue acetyltransferase): sucB (JTE88_03760).
- 3-Methyl-2-oxobutanoic acid => 2-Methylpropanoyl-CoA. 3-Methyl-2-oxobutanoic acid + CoA + NAD+ <=> 2-Methylpropanoyl-CoA + CO2 + NADH + H+ (R01210, EC 1.2.1.25). Catalysed by dihydrolipoyl dehydrogenase: lpdA.
- 2-Oxobutanoate <=> (S)-2-Aminobutanoate. (S)-2-Aminobutanoate + 2-Oxoglutarate <=> 2-Oxobutanoate + L-Glutamate (R10991, EC 2.6.1.42). Catalysed by branched-chain amino acid aminotransferase: JTE88_02230.
- (S)-3-Methyl-2-oxopentanoic acid => (S)-2-Methylbutanoyl-CoA. (S)-3-Methyl-2-oxopentanoic acid + CoA + NAD+ <=> (S)-2-Methylbutanoyl-CoA + CO2 + NADH + H+ (R03171, EC 1.2.1.25). Catalysed by dihydrolipoyl dehydrogenase: lpdA.
- Oxaloacetate <=> L-Aspartate. L-Aspartate + 2-Oxoglutarate <=> Oxaloacetate + L-Glutamate (R00355, EC 2.6.1.1). Catalysed by aspartate aminotransferase: JTE88_07110.
- 4-Methyl-2-oxopentanoate <=> L-Leucine. L-Leucine + 2-Oxoglutarate <=> 4-Methyl-2-oxopentanoate + L-Glutamate (R01090, EC 2.6.1.42). Catalysed by branched-chain amino acid aminotransferase: JTE88_02230.
- 4-Methyl-2-oxopentanoate => 3-Methylbutanoyl-CoA. 4-Methyl-2-oxopentanoate + CoA + NAD+ <=> 3-Methylbutanoyl-CoA + CO2 + NADH + H+ (R01651, EC 1.2.1.25). Catalysed by dihydrolipoyl dehydrogenase: lpdA.
- L-Alanine <=> Pyruvate. L-Alanine + Glyoxylate <=> Pyruvate + Glycine (R00369, EC 2.6.1.-). Catalysed by 2-aminoadipate transaminase: JTE88_08960.
- Links 2-Oxo-5-methylthiopentanoic acid and Homomethionine. 2-Oxo-5-methylthiopentanoic acid + L-Amino acid <=> Homomethionine + 2-Oxo acid (R08622, EC 2.6.1.-). Catalysed by branched-chain amino acid aminotransferase: JTE88_02230.
- Links 2-Oxo-6-methylthiohexanoic acid and Dihomomethionine. 2-Oxo-6-methylthiohexanoic acid + L-Amino acid <=> Dihomomethionine + 2-Oxo acid (R08626, EC 2.6.1.-). Catalysed by branched-chain amino acid aminotransferase: JTE88_02230.

This pathway is 2-Oxocarboxylic acid metabolism - Arcanobacterium phocisimile.
KEGG pathway apho01210
Class: Pathway map

2-Oxocarboxylic acids, also called 2-oxo acids and alpha-keto acids, are the most elementary set of metabolites that includes pyruvate (2-oxopropanoate), 2-oxobutanoate, oxaloacetate (2-oxosuccinate) and 2-oxoglutarate. This diagram illustrates the architecture of chain extension and modification reaction modules for 2-oxocarboxylic acids. The chain extension module RM001 is a tricarboxylic pathway where acetyl-CoA derived carbon is used to extend the chain length by one. The chain modification modules RM002 (including RM032) and RM033, together with a reductive amination step (RC00006 or RC00036), generate basic and branched-chain amino acids, respectively. The modification module RM030 is used in the biosynthesis of glucosinolates, a class of plant secondary metabolites, for conversion to oxime followed by addition of thio-glucose moiety. Furthermore, the chain extension from 2-oxoadipate to 2-oxosuberate is followed by coenzyme B biosynthesis in methonogenic archaea.

Modules complete in this genome
- Citrate cycle, first carbon oxidation, oxaloacetate => 2-oxoglutarate (M00010)
- Citrate cycle, second carbon oxidation, 2-oxoglutarate => oxaloacetate (M00011)
- Pyruvate oxidation, pyruvate => acetyl-CoA (M00307)
